Sulfur metabolism in Corynebacterium halotolerans 307 CHAL
Subsystem of EMBL GEMs Corynebacterium halotolerans 307 CHAL, a genome-scale metabolic model of Corynebacterium halotolerans 307 CHAL. It holds 5 reactions and 4 genes.
The model file names no subsystems; reactions are grouped by the subsystem or pathway that their identifiers have in BiGG, VMH, KEGG or MetaCyc, so a group may be only a fragment of its pathway.

1. FMNH2 dependent monooxygenase
   Reduced FMN + O2 + Taurine => Aminoacetaldehyde + FMN + H+ + H2O + Sulfite  (cytosol)
   Genes: WP_048743200.1

2. Aminoacetaldehyde oxidation
   Aminoacetaldehyde + H2O + NAD+ => Glycine + 2 H+ + NADH  (cytosol)
   Genes: WP_048741307.1

3. Thiosulfate Reductase, EC 2.8.1.3
   2 Reduced glutathione + Thiosulfate <=> Oxidized glutathione + Hydrogen sulfide + Sulfite  (cytosol)

4. MSHAMID
   H2O + Bimane conjugated mycothiol (mtb) => 1D-myo-inositol 2-deoxy-D-glucopyranoside + Acetyl-cystine-bimane  (cytosol)
   Genes: WP_048741391.1

5. Mycothiol synthase
   Acetyl-CoA + Cys-1D-myo-inositol 2-deoxy-D-glucopyranoside => CoA + Mycothiol (reduced)  (cytosol)
   Genes: WP_048742564.1

Genes: WP_048741307.1, WP_048743200.1, WP_048741391.1, WP_048742564.1